One subsystem of Path2Models BMID000000141156, a genome-scale metabolic model of Escherichia coli (strain SE11): 10 reactions and 16 genes.
The model assigns no subsystems; reactions are grouped by the KEGG pathway of their KEGG reaction, so a group may be only a fragment of its pathway. Arrows are two-way because the pipeline did not curate directions.

1. 1-(5-phospho-D-ribosyl)-ATP:diphosphate phospho-alpha-D-ribosyl-transferase, EC 2.4.2.17
   ATP + 5-phosphoribosyl diphosphate ⇌ diphosphate(3-) + 1-(5-phospho-D-ribosyl)-ATP  (intracellular)
   Genes: ECSE_2293 or MetaCyc_GHUU_2332_MONOMER

2. Phosphoribosyl-ATP pyrophosphohydrolase, EC 3.6.1.31
   H(+) + diphosphate(3-) + 1-(5-phosphoribosyl)-5'-AMP ⇌ 1-(5-phospho-D-ribosyl)-ATP + H2O  (intracellular)
   Genes: ECSE_2300 or MetaCyc_GHUU_2339_MONOMER

3. 5-Amino-2-oxopentanoate:2-oxoglutarate aminotransferase, EC 2.6.1.9
   3-(imidazol-4-yl)-2-oxopropyl phosphate(2-) + L-glutamate ⇌ L-histidinol phosphate(1-) + 2-oxoglutarate  (intracellular)
   Genes: ECSE_2295 or MetaCyc_GHUU_2334_MONOMER

4. L-Histidinol-phosphate phosphohydrolase, EC 3.1.3.15
   L-histidinol(1+) + phosphate ⇌ L-histidinol phosphate(1-) + H2O  (intracellular)
   Genes: ECSE_2296 or MetaCyc_GHUU_2335_MONOMER

5. D-erythro-1-(Imidazol-4-yl)glycerol 3-phosphate hydro-lyase, EC 4.2.1.19
   3-(imidazol-4-yl)-2-oxopropyl phosphate(2-) + H2O ⇌ D-erythro-1-(imidazol-4-yl)glycerol 3-phosphate(2-)  (intracellular)
   Genes: ECSE_2296 or MetaCyc_GHUU_2335_MONOMER

6. R04558, EC 2.4.2.-, 4.1.3.-
   H(+) + D-erythro-1-(imidazol-4-yl)glycerol 3-phosphate(2-) + 5-amino-1-(5-phospho-D-ribosyl)imidazole-4-carboxamide(2-) + L-glutamate ⇌ 5-[(5-phospho-1-deoxy-D-ribulos-1-ylimino)methylamino]-1-(5-phospho-D-ribosyl)imidazole-4-carboxamide + L-glutamine zwitterion  (intracellular)
   Genes: ECSE_2299 or ECSE_2297 or MetaCyc_GHUU_2336_MONOMER or MetaCyc_GHUU_2338_MONOMER

7. N-(5'-Phospho-D-ribosylformimino)-5-amino-1- (5''-phospho-D-ribosyl)-4-imidazolecarboxamide ketol-isomerase, EC 5.3.1.16
   1-(5-phospho-D-ribosyl)-5-[(5-phospho-D-ribosylamino)methylideneamino]imidazole-4-carboxamide(4-) ⇌ 5-[(5-phospho-1-deoxy-D-ribulos-1-ylimino)methylamino]-1-(5-phospho-D-ribosyl)imidazole-4-carboxamide  (intracellular)
   Genes: ECSE_2298 or MetaCyc_GHUU_2337_MONOMER

8. 1-(5-phospho-D-ribosyl)-AMP 1,6-hydrolase, EC 3.5.4.19
   1-(5-phospho-D-ribosyl)-5-[(5-phospho-D-ribosylamino)methylideneamino]imidazole-4-carboxamide(4-) ⇌ 1-(5-phosphoribosyl)-5'-AMP + H2O  (intracellular)
   Genes: ECSE_2300 or MetaCyc_GHUU_2339_MONOMER

9. L-histidinal:NAD+ oxidoreductase, EC 1.1.1.23
   H2O + L-histidinal + NAD(+) ⇌ 2 H(+) + NADH(2-) + L-histidine zwitterion  (intracellular)
   Genes: ECSE_2294 or MetaCyc_GHUU_2333_MONOMER

10. L-Histidinol:NAD+ oxidoreductase, EC 1.1.1.23
   H(+) + NADH(2-) + L-histidinal ⇌ L-histidinol(1+) + NAD(+)  (intracellular)
   Genes: ECSE_2294 or MetaCyc_GHUU_2333_MONOMER

Subsystem: Histidine metabolism